Glycine, serine, alanine, and threonine metabolism in Escherichia coli EC1864
Subsystem of AGORA2 Escherichia coli EC1864, a genome-scale metabolic model of Escherichia coli EC1864, version 2.01. It holds 21 reactions and 33 genes.

reaction | equation | compartment | EC | gene rule | PMID
ASPKi: aspartate kinase, irreversible | L-aspartate + ATP -> 4-Phospho-L-aspartate + ADP | cytosol | - | 1005549.3.152.peg or 1005549.3.4995.peg or 1005549.3.5079.peg | -
ASAD: aspartate-semialdehyde dehydrogenase | L-Aspartate 4-semialdehyde + NADP+ + phosphate <-> 4-Phospho-L-aspartate + H+ + NADPH | cytosol | 1.2.1.11 | 1005549.3.4346_2.peg | -
CHOLD: choline dehydrogenase | Choline + NAD+ -> betaine aldehyde + H+ + NADH | cytosol | 1.1.1.-, 1.1.1.1 | ECEC1864_RS22575 or (ECEC1864_RS15290 or ECEC1864_RS00320 or ECEC1864_RS03925 or WP_000737331.1 or ECEC1864_RS16535 or ECEC1864_RS22485) | -
BETALDHx: betaine-aldehyde dehydrogenase | betaine aldehyde + H2O + NAD+ -> glycine betaine + 2 H+ + NADH | cytosol | 1.2.1.8 | ECEC1864_RS22570 | -
BETALDHy: betaine-aldehyde dehydrogenase | betaine aldehyde + H2O + NADP+ -> glycine betaine + 2 H+ + NADPH | cytosol | 1.2.1.8 | ECEC1864_RS22570 | -
HSDx: homoserine dehydrogenase (NADH) | L-homoserine + NAD+ <-> L-Aspartate 4-semialdehyde + H+ + NADH | cytosol | 1.1.1.3 | 1005549.3.152_1.peg or 1005549.3.4995_1.peg | -
HSDy: homoserine dehydrogenase (NADPH) | L-homoserine + NADP+ <-> L-Aspartate 4-semialdehyde + H+ + NADPH | cytosol | 1.1.1.3 | 1005549.3.152.peg or 1005549.3.4995.peg | -
HSK: homoserine kinase | ATP + L-homoserine -> ADP + H+ + O-phosphonato-L-homoserine(2-) | cytosol | 2.7.1.39 | 1005549.3.153_6.peg | -
THRS: Threonine Synthase | H2O + O-phosphonato-L-homoserine(2-) -> phosphate + L-threonine | cytosol | 4.2.3.1 | 1005549.3.154.peg | -
THRAi: Threonine aldolase | L-threonine -> Acetaldehyde + Glycine | cytosol | - | 1005549.3.1152.peg | -
GCCa: glycine-cleavage complex | Glycine + H+ + Lipoylprotein -> S-Aminomethyldihydrolipoylprotein + CO2 | cytosol | 1.4.4.2 | ECEC1864_RS07275 | -
GCCb: glycine cleavage complex | S-Aminomethyldihydrolipoylprotein + 5,6,7,8-Tetrahydrofolate -> Dihydrolipolprotein + 5,10-Methylenetetrahydrofolate + Ammonium | cytosol | 2.1.2.10 | (ECEC1864_RS07270 and ECEC1864_RS07265) or (ECEC1864_RS09165 or WP_001028610.1) | -
GCCc: glycine-cleavage complex | Dihydrolipolprotein + NAD+ -> H+ + Lipoylprotein + NADH | cytosol | 1.8.1.4 | ECEC1864_RS23670 or (ECEC1864_RS07275 and ECEC1864_RS07270) or unknown genes and ECEC1864_RS07270) | -
GHMT2r: Glycine Hydroxymethyltransferase, Reversible | L-serine + 5,6,7,8-Tetrahydrofolate <-> Glycine + H2O + 5,10-Methylenetetrahydrofolate | cytosol | 2.1.2.1 | 1005549.3.3447.peg | -
GLYAT: glycine C-acetyltransferase | Acetyl-CoA + Glycine <-> L-2-amino-3-oxobutanoic acid + CoA | cytosol | 2.3.1.29 | 1005549.3.4588_4.peg | -
THRD: L-threonine dehydrogenase | NAD+ + L-threonine -> L-2-amino-3-oxobutanoic acid + H+ + NADH | cytosol | 1.1.1.103 | 1005549.3.4587.peg | -
THRD_L: L-Threonine Deaminase | L-threonine -> 2-Oxobutanoate + Ammonium | cytosol | 4.3.1.19 | 1005549.3.4049_2.peg or 1005549.3.4815_3.peg | -
OCSERAL: O-carbamoyl-L-serine ammonia-lyase (decarboxylating; pyruvate-forming) | H2O + H+ + O-Carbamoyl-L-serine <-> CO2 + 2 Ammonium + Pyruvate | cytosol | - | WP_000626399.1 | -
PSERT: Phosphoserine Transaminase | 3-phosphonatooxypyruvate(3-) + L-glutamate -> 2-Oxoglutarate + O-Phospho-L-serine | cytosol | 2.6.1.52 | 1005549.3.1189_2.peg | -
PSP_L: Phosphoserine Phosphatase (L-Serine) | H2O + O-Phospho-L-serine -> phosphate + L-serine | cytosol | 3.1.3.3 | 1005549.3.135_4.peg | -
SERD_D: d_Serine deaminase | D-serine -> Ammonium + Pyruvate | cytosol | 4.3.1.18 | WP_000426437.1 or ECEC1864_RS09750 | -